Mada85 (Talon-Jost/SynCom): L-threonine degradation III (to methylglyoxal)
Organism: an organism or community that the file does not name
5 reactions and 2 genes.

- NAD + L-Threonine → H+ + NADH + L-2-Amino-acetoacetate in the cytosol. L-Threonine:NAD+ oxidoreductase (EC 1.1.1.103), encoded by gnl_DSMZ_unitig_0_quiver_consensus_1598489_1597446. KEGG R01465; MetaNetX MNXR103402.
- H2O + O2 + Tyramine → H2O2 + NH3 + 4-Hydroxyphenylacetaldehyde in the cytosol. Tyramine:oxygen oxidoreductase(deaminating)(flavin-containing) (EC 1.4.3.4, 1.4.3.9), encoded by gnl_DSMZ_unitig_0_quiver_consensus_1237589_1238872. KEGG R02382; MetaNetX MNXR104996.
- H2O + O2 + Aminoacetone → H2O2 + NH3 + 2-Oxopropanal in the cytosol. Aminoacetone:oxygen oxidoreductase(deaminating)(flavin-containing) (EC 1.4.3.4, 1.4.3.9), encoded by gnl_DSMZ_unitig_0_quiver_consensus_1237589_1238872. KEGG R02529; MetaNetX MNXR95149.
- H2O + O2 + Phenethylamine → H2O2 + NH3 + alpha-Tolualdehyde in the cytosol. Phenethylamine:oxygen oxidoreductase (deaminating) (EC 1.4.3.4, 1.4.3.9), encoded by gnl_DSMZ_unitig_0_quiver_consensus_1237589_1238872. KEGG R02613; MetaNetX MNXR102461.
- H2O + O2 + Dopamine → H2O2 + NH3 + Protocatechuatealdehyde in the cytosol. 4-(2-Aminoethyl)-1,2-benzenediol:oxygen oxidoreductase(deaminating)(flavin-containing) (EC 1.4.3.4, 1.4.3.9), encoded by gnl_DSMZ_unitig_0_quiver_consensus_1237589_1238872. KEGG R04300; MetaNetX MNXR94989.